One subsystem of BiGGr 562_19202, a genome-scale metabolic model of Escherichia coli (genome 562.19202): 5 reactions and 7 genes.
The model file names no subsystems; reactions are grouped by the subsystem or pathway that their identifiers have in BiGG, VMH, KEGG or MetaCyc, so a group may be only a fragment of its pathway.

1. riboflavin synthase
   5-amino-6-(D-ribitylamino)uracil + (2S)-2-hydroxy-3-oxobutyl phosphate(2-) => 6,7-dimethyl-8-(1-D-ribityl)lumazine + 2 H2O + phosphate  (cytosol)
   Genes: ABAFGPLL_03421
   Rhea 26152

2. pyridoxal kinase
   ATP(4-) + pyridoxal => ADP(3-) + hydron + pyridoxal 5'-phosphate(2-)  (cytosol)
   Genes: ABAFGPLL_01340 or ABAFGPLL_02129
   Rhea 10224

3. superoxide dismutase
   2 hydron + 2 superoxide => hydrogen peroxide + dioxygen  (cytosol)
   Genes: ABAFGPLL_04365 or ABAFGPLL_02109
   Rhea 20696

4. hydroxyethylthiazole kinase
   5-(2-hydroxyethyl)-4-methylthiazole + ATP(4-) => 4-methyl-5-(2-phosphonatooxyethyl)thiazole(2-) + ADP(3-) + hydron  (cytosol)
   Genes: ABAFGPLL_01625
   Rhea 24212

5. phosphopantothenate-cysteine ligase
   (R)-4'-phosphonatopantothenate(3-) + CTP(4-) + L-cysteine zwitterion => N-[(R)-4-phosphonatopantothenoyl]-L-cysteinate(3-) + cytidine 5'-monophosphate(2-) + hydron + diphosphate(3-)  (cytosol)
   Genes: ABAFGPLL_00108
   Rhea 19397

Genes: ABAFGPLL_03421, ABAFGPLL_01340, ABAFGPLL_02129, ABAFGPLL_01625, ABAFGPLL_00108, ABAFGPLL_04365, ABAFGPLL_02109

Subsystem: Cofactor and Prosthetic Group Metabolism